One subsystem of ecModel (SysBioChalmers/EnzymeConstrained_humanModels), a genome-scale metabolic model of Homo sapiens: 332 reactions and 85 genes (part 2 of 2).

168. (No2)
   pmet_HMR_7652 [cytosol] + 7.3099e-06 prot_O43314 [extracellular] -> 5-pp-inspP5 [cytosol] + ADP [cytosol]
   Genes: PPIP5K2

169. (No3)
   pmet_HMR_7652 [cytosol] + 7.3099e-06 prot_Q6PFW1 [extracellular] -> 5-pp-inspP5 [cytosol] + ADP [cytosol]
   Genes: PPIP5K1

170. (No4)
   pmet_HMR_7652 [cytosol] + 0.0092593 prot_Q92551 [extracellular] -> 5-pp-inspP5 [cytosol] + ADP [cytosol]
   Genes: IP6K1

171. (arm)
   1D-myo-inositol-1,3,4,5-tetrakisphosphate + H2O -> pmet_HMR_6565  (cytosol)
   Genes: INPP5A or INPP5K

172. (No1)
   9.6848e-07 prot_Q14642 [extracellular] + pmet_HMR_6565 [cytosol] -> 1D-myo-inositol-1,3,4-trisphosphate [cytosol] + Pi [cytosol]
   Genes: INPP5A

173. (No1)
   1D-myo-inositol-1,3,4-trisphosphate [cytosol] + ATP [cytosol] + 7.7809e-07 prot_Q13572 [extracellular] -> 1D-myo-inositol-1,3,4,5-tetrakisphosphate [cytosol] + ADP [cytosol] + H+ [cytosol]
   Genes: ITPK1

174. (No1)
   1D-myo-inositol-1,3,4-trisphosphate [cytosol] + ATP [cytosol] + 7.7809e-07 prot_Q13572 [extracellular] -> 1D-myo-inositol-1,3,4,6-tetrakisphosphate [cytosol] + ADP [cytosol] + H+ [cytosol]
   Genes: ITPK1

175. (No1)
   1D-myo-inositol-1,3,4,6-tetrakisphosphate [cytosol] + ATP [cytosol] + 0.00014119 prot_Q8NFU5 [extracellular] -> 1D-myo-inositol-1,3,4,5,6-pentakisphosphate [cytosol] + ADP [cytosol] + H+ [cytosol]
   Genes: IPMK

176. (No1)
   1D-myo-inositol-1,3,4-trisphosphate [cytosol] + H2O [cytosol] + 3.0547e-05 prot_P49441 [extracellular] -> 1D-myo-inositol-3,4-bisphosphate [cytosol] + Pi [cytosol]
   Genes: INPP1

177. (arm)
   1D-myo-inositol-3,4-bisphosphate + H2O -> pmet_HMR_6570  (cytosol)
   Genes: INPP4A or INPP4B

178. (No1)
   2.8607e-07 prot_Q96PE3 [extracellular] + pmet_HMR_6570 [cytosol] -> 1D-myo-inositol-3-phosphate [cytosol] + Pi [cytosol]
   Genes: INPP4A

179. (No2)
   2.8607e-07 prot_O15327 [extracellular] + pmet_HMR_6570 [cytosol] -> 1D-myo-inositol-3-phosphate [cytosol] + Pi [cytosol]
   Genes: INPP4B

180. (No2)
   9.6848e-07 prot_Q9BT40 [extracellular] + pmet_HMR_6565 [cytosol] -> 1D-myo-inositol-1,3,4-trisphosphate [cytosol] + Pi [cytosol]
   Genes: INPP5K

181. (No2)
   pmet_HMR_6563 [cytosol] + 0.00025253 prot_P23677 [extracellular] -> 1D-myo-inositol-1,3,4,5-tetrakisphosphate [cytosol] + ADP [cytosol] + H+ [cytosol]
   Genes: ITPKA

182. (No3)
   pmet_HMR_6563 [cytosol] + 0.00025253 prot_P27987 [extracellular] -> 1D-myo-inositol-1,3,4,5-tetrakisphosphate [cytosol] + ADP [cytosol] + H+ [cytosol]
   Genes: ITPKB

183. (No2)
   3.2051e-07 prot_Q9BRC7 [extracellular] + pmet_HMR_6559 [cytosol] -> 1,2-diacylglycerol-LD-TAG pool [cytosol] + D-myo-inositol-1,4,5-trisphosphate [cytosol] + H+ [cytosol]
   Genes: PLCD4

184. (No3)
   3.2051e-07 prot_P19174 [extracellular] + pmet_HMR_6559 [cytosol] -> 1,2-diacylglycerol-LD-TAG pool [cytosol] + D-myo-inositol-1,4,5-trisphosphate [cytosol] + H+ [cytosol]
   Genes: PLCG1

185. (No4)
   3.2051e-07 prot_Q00722 [extracellular] + pmet_HMR_6559 [cytosol] -> 1,2-diacylglycerol-LD-TAG pool [cytosol] + D-myo-inositol-1,4,5-trisphosphate [cytosol] + H+ [cytosol]
   Genes: PLCB2

186. (No5)
   3.2051e-07 prot_Q9P212 [extracellular] + pmet_HMR_6559 [cytosol] -> 1,2-diacylglycerol-LD-TAG pool [cytosol] + D-myo-inositol-1,4,5-trisphosphate [cytosol] + H+ [cytosol]
   Genes: PLCE1

187. (No6)
   3.2051e-07 prot_Q01970 [extracellular] + pmet_HMR_6559 [cytosol] -> 1,2-diacylglycerol-LD-TAG pool [cytosol] + D-myo-inositol-1,4,5-trisphosphate [cytosol] + H+ [cytosol]
   Genes: PLCB3

188. (No7)
   3.2051e-07 prot_Q9UPR0 [extracellular] + pmet_HMR_6559 [cytosol] -> 1,2-diacylglycerol-LD-TAG pool [cytosol] + D-myo-inositol-1,4,5-trisphosphate [cytosol] + H+ [cytosol]
   Genes: PLCL2

189. (No8)
   3.2051e-07 prot_Q8N3E9 [extracellular] + pmet_HMR_6559 [cytosol] -> 1,2-diacylglycerol-LD-TAG pool [cytosol] + D-myo-inositol-1,4,5-trisphosphate [cytosol] + H+ [cytosol]
   Genes: PLCD3

190. (No9)
   3.2051e-07 prot_P51178 [extracellular] + pmet_HMR_6559 [cytosol] -> 1,2-diacylglycerol-LD-TAG pool [cytosol] + D-myo-inositol-1,4,5-trisphosphate [cytosol] + H+ [cytosol]
   Genes: PLCD1

191. (No10)
   3.2051e-07 prot_P16885 [extracellular] + pmet_HMR_6559 [cytosol] -> 1,2-diacylglycerol-LD-TAG pool [cytosol] + D-myo-inositol-1,4,5-trisphosphate [cytosol] + H+ [cytosol]
   Genes: ENSG00000197943

192. (No2)
   0.00060106 prot_Q5T9C9 [extracellular] + pmet_HMR_6595 [cytosol] -> ADP [cytosol] + H+ [cytosol] + phosphatidylinositol-3,4,5-trisphosphate [cytosol]
   Genes: PIP5KL1

193. (No3)
   0.00060106 prot_O60331 [extracellular] + pmet_HMR_6595 [cytosol] -> ADP [cytosol] + H+ [cytosol] + phosphatidylinositol-3,4,5-trisphosphate [cytosol]
   Genes: PIP5K1C

194. (No2)
   pmet_HMR_6553 [cytosol] + 2.8607e-07 prot_Q86T03 [extracellular] -> 1-phosphatidyl-1D-myo-inositol-5-phosphate [cytosol] + Pi [cytosol]
   Genes: PIP4P1

195. (No2)
   pmet_HMR_6551 [cytosol] + 0.00060106 prot_Q5T9C9 [extracellular] -> ADP [cytosol] + H+ [cytosol] + phosphatidylinositol-4,5-bisphosphate [cytosol]
   Genes: PIP5KL1

196. (No3)
   pmet_HMR_6551 [cytosol] + 0.00060106 prot_O60331 [extracellular] -> ADP [cytosol] + H+ [cytosol] + phosphatidylinositol-4,5-bisphosphate [cytosol]
   Genes: PIP5K1C

197. (arm)
   1-phosphatidyl-1D-myo-inositol-4-phosphate + H2O -> pmet_HMR_8822  (cytosol)
   Genes: PLCB4 or PLCD4 or PLCG1 or PLCB2 or PLCE1 or PLCB3 or PLCL2 or PLCD3 or PLCD1 or ENSG00000197943

198. (No1)
   3.2051e-07 prot_Q15147 [extracellular] + pmet_HMR_8822 [cytosol] -> 1,2-diacylglycerol-LD-TAG pool [cytosol] + 1D-myo-inositol-1,4-bisphosphate [cytosol] + H+ [cytosol]
   Genes: PLCB4

199. (No2)
   3.2051e-07 prot_Q9BRC7 [extracellular] + pmet_HMR_8822 [cytosol] -> 1,2-diacylglycerol-LD-TAG pool [cytosol] + 1D-myo-inositol-1,4-bisphosphate [cytosol] + H+ [cytosol]
   Genes: PLCD4

200. (No3)
   3.2051e-07 prot_P19174 [extracellular] + pmet_HMR_8822 [cytosol] -> 1,2-diacylglycerol-LD-TAG pool [cytosol] + 1D-myo-inositol-1,4-bisphosphate [cytosol] + H+ [cytosol]
   Genes: PLCG1

201. (No4)
   3.2051e-07 prot_Q00722 [extracellular] + pmet_HMR_8822 [cytosol] -> 1,2-diacylglycerol-LD-TAG pool [cytosol] + 1D-myo-inositol-1,4-bisphosphate [cytosol] + H+ [cytosol]
   Genes: PLCB2

202. (No5)
   3.2051e-07 prot_Q9P212 [extracellular] + pmet_HMR_8822 [cytosol] -> 1,2-diacylglycerol-LD-TAG pool [cytosol] + 1D-myo-inositol-1,4-bisphosphate [cytosol] + H+ [cytosol]
   Genes: PLCE1

203. (No6)
   3.2051e-07 prot_Q01970 [extracellular] + pmet_HMR_8822 [cytosol] -> 1,2-diacylglycerol-LD-TAG pool [cytosol] + 1D-myo-inositol-1,4-bisphosphate [cytosol] + H+ [cytosol]
   Genes: PLCB3

204. (No7)
   3.2051e-07 prot_Q9UPR0 [extracellular] + pmet_HMR_8822 [cytosol] -> 1,2-diacylglycerol-LD-TAG pool [cytosol] + 1D-myo-inositol-1,4-bisphosphate [cytosol] + H+ [cytosol]
   Genes: PLCL2

205. (No8)
   3.2051e-07 prot_Q8N3E9 [extracellular] + pmet_HMR_8822 [cytosol] -> 1,2-diacylglycerol-LD-TAG pool [cytosol] + 1D-myo-inositol-1,4-bisphosphate [cytosol] + H+ [cytosol]
   Genes: PLCD3

206. (No9)
   3.2051e-07 prot_P51178 [extracellular] + pmet_HMR_8822 [cytosol] -> 1,2-diacylglycerol-LD-TAG pool [cytosol] + 1D-myo-inositol-1,4-bisphosphate [cytosol] + H+ [cytosol]
   Genes: PLCD1

207. (No10)
   3.2051e-07 prot_P16885 [extracellular] + pmet_HMR_8822 [cytosol] -> 1,2-diacylglycerol-LD-TAG pool [cytosol] + 1D-myo-inositol-1,4-bisphosphate [cytosol] + H+ [cytosol]
   Genes: ENSG00000197943

208. (No2)
   0.00060106 prot_Q5T9C9 [extracellular] + pmet_HMR_8813 [cytosol] -> 1-phosphatidyl-1D-myo-inositol-3,4-bisphosphate [cytosol] + ADP [cytosol] + H+ [cytosol]
   Genes: PIP5KL1

209. (No3)
   0.00060106 prot_O60331 [extracellular] + pmet_HMR_8813 [cytosol] -> 1-phosphatidyl-1D-myo-inositol-3,4-bisphosphate [cytosol] + ADP [cytosol] + H+ [cytosol]
   Genes: PIP5K1C

210. (arm)
   1-phosphatidyl-1D-myo-inositol-3-phosphate + ATP -> pmet_HMR_8815  (cytosol)
   Genes: PIP5K1A or PIP5KL1 or PIP5K1C

211. (No1)
   0.00060106 prot_Q99755 [extracellular] + pmet_HMR_8815 [cytosol] -> ADP [cytosol] + H+ [cytosol] + phosphatidylinositol-3,5-bisphosphate [cytosol]
   Genes: PIP5K1A

212. (No2)
   0.00060106 prot_Q5T9C9 [extracellular] + pmet_HMR_8815 [cytosol] -> ADP [cytosol] + H+ [cytosol] + phosphatidylinositol-3,5-bisphosphate [cytosol]
   Genes: PIP5KL1

213. (No3)
   0.00060106 prot_O60331 [extracellular] + pmet_HMR_8815 [cytosol] -> ADP [cytosol] + H+ [cytosol] + phosphatidylinositol-3,5-bisphosphate [cytosol]
   Genes: PIP5K1C

214. (No2)
   pmet_HMR_6545 [cytosol] + 2.8607e-07 prot_Q13613 [extracellular] -> 1-phosphatidyl-1D-myo-inositol-3-phosphate [cytosol] + Pi [cytosol]
   Genes: MTMR1

215. (No3)
   pmet_HMR_6545 [cytosol] + 2.8607e-07 prot_Q13614 [extracellular] -> 1-phosphatidyl-1D-myo-inositol-3-phosphate [cytosol] + Pi [cytosol]
   Genes: MTMR2

216. (No4)
   pmet_HMR_6545 [cytosol] + 2.8607e-07 prot_Q63HR2 [extracellular] -> 1-phosphatidyl-1D-myo-inositol-3-phosphate [cytosol] + Pi [cytosol]
   Genes: TNS2

217. (No5)
   pmet_HMR_6545 [cytosol] + 2.8607e-07 prot_Q86UY8 [extracellular] -> 1-phosphatidyl-1D-myo-inositol-3-phosphate [cytosol] + Pi [cytosol]
   Genes: NT5DC3

218. (No6)
   pmet_HMR_6545 [cytosol] + 2.8607e-07 prot_Q92562 [extracellular] -> 1-phosphatidyl-1D-myo-inositol-3-phosphate [cytosol] + Pi [cytosol]
   Genes: FIG4

219. (No7)
   2.8607e-07 prot_Q8TCD5 [extracellular] + pmet_HMR_6545 [cytosol] -> 1-phosphatidyl-1D-myo-inositol-3-phosphate [cytosol] + Pi [cytosol]
   Genes: NT5C

220. (No8)
   2.8607e-07 prot_Q9BX95 [extracellular] + pmet_HMR_6545 [cytosol] -> 1-phosphatidyl-1D-myo-inositol-3-phosphate [cytosol] + Pi [cytosol]
   Genes: SGPP1

221. (No9)
   pmet_HMR_6545 [cytosol] + 2.8607e-07 prot_Q05D32 [extracellular] -> 1-phosphatidyl-1D-myo-inositol-3-phosphate [cytosol] + Pi [cytosol]
   Genes: CTDSPL2

222. (No10)
   pmet_HMR_6545 [cytosol] + 2.8607e-07 prot_Q9Y217 [extracellular] -> 1-phosphatidyl-1D-myo-inositol-3-phosphate [cytosol] + Pi [cytosol]
   Genes: MTMR6

223. (No11)
   2.8607e-07 prot_O75319 [extracellular] + pmet_HMR_6545 [cytosol] -> 1-phosphatidyl-1D-myo-inositol-3-phosphate [cytosol] + Pi [cytosol]
   Genes: DUSP11

224. (No12)
   2.8607e-07 prot_A2A3K4 [extracellular] + pmet_HMR_6545 [cytosol] -> 1-phosphatidyl-1D-myo-inositol-3-phosphate [cytosol] + Pi [cytosol]
   Genes: PTPDC1

225. (No13)
   pmet_HMR_6545 [cytosol] + 2.8607e-07 prot_Q8NCE2 [extracellular] -> 1-phosphatidyl-1D-myo-inositol-3-phosphate [cytosol] + Pi [cytosol]
   Genes: MTMR14

226. (No14)
   pmet_HMR_6545 [cytosol] + 2.8607e-07 prot_O15357 [extracellular] -> 1-phosphatidyl-1D-myo-inositol-3-phosphate [cytosol] + Pi [cytosol]
   Genes: INPPL1

227. (No15)
   pmet_HMR_6545 [cytosol] + 0.00019841 prot_Q10713 [extracellular] -> 1-phosphatidyl-1D-myo-inositol-3-phosphate [cytosol] + Pi [cytosol]
   Genes: PMPCA

228. (No16)
   pmet_HMR_6545 [cytosol] + 1.712e-05 prot_Q9Y2H2 [extracellular] -> 1-phosphatidyl-1D-myo-inositol-3-phosphate [cytosol] + Pi [cytosol]
   Genes: INPP5F

229. (No17)
   2.8607e-07 prot_Q9NPB1 [extracellular] + pmet_HMR_6545 [cytosol] -> 1-phosphatidyl-1D-myo-inositol-3-phosphate [cytosol] + Pi [cytosol]
   Genes: NT5M

230. (No18)
   pmet_HMR_6545 [cytosol] + 2.8607e-07 prot_Q8IY26 [extracellular] -> 1-phosphatidyl-1D-myo-inositol-3-phosphate [cytosol] + Pi [cytosol]
   Genes: PLPP6

231. (No19)
   pmet_HMR_6545 [cytosol] + 2.8607e-07 prot_Q9NTJ5 [extracellular] -> 1-phosphatidyl-1D-myo-inositol-3-phosphate [cytosol] + Pi [cytosol]
   Genes: SACM1L

232. (No20)
   pmet_HMR_6545 [cytosol] + 2.8607e-07 prot_Q86V88 [extracellular] -> 1-phosphatidyl-1D-myo-inositol-3-phosphate [cytosol] + Pi [cytosol]
   Genes: MDP1

233. (No2)
   pmet_HMR_6549 [cytosol] + 2.8607e-07 prot_O15327 [extracellular] -> 1-phosphatidyl-1D-myo-inositol-3-phosphate [cytosol] + Pi [cytosol]
   Genes: INPP4B

234. (No2)
   pmet_HMR_6552 [cytosol] + 0.00012816 prot_Q01968 [extracellular] -> 1-phosphatidyl-1D-myo-inositol-4-phosphate [cytosol] + Pi [cytosol]
   Genes: OCRL

235. (No3)
   pmet_HMR_6552 [cytosol] + 0.00012816 prot_Q9NRR6 [extracellular] -> 1-phosphatidyl-1D-myo-inositol-4-phosphate [cytosol] + Pi [cytosol]
   Genes: INPP5E

236. (No4)
   pmet_HMR_6552 [cytosol] + 0.00012816 prot_O43426 [extracellular] -> 1-phosphatidyl-1D-myo-inositol-4-phosphate [cytosol] + Pi [cytosol]
   Genes: SYNJ1

237. (No5)
   pmet_HMR_6552 [cytosol] + 0.00012816 prot_P32019 [extracellular] -> 1-phosphatidyl-1D-myo-inositol-4-phosphate [cytosol] + Pi [cytosol]
   Genes: INPP5B

238. (No2)
   pmet_HMR_6554 [cytosol] + 0.026455 prot_Q8TBX8 [extracellular] -> ADP [cytosol] + phosphatidylinositol-4,5-bisphosphate [cytosol]
   Genes: PIP4K2C

239. (No3)
   pmet_HMR_6554 [cytosol] + 0.026455 prot_P78356 [extracellular] -> ADP [cytosol] + phosphatidylinositol-4,5-bisphosphate [cytosol]
   Genes: PIP4K2B

240. (No2)
   0.00060106 prot_Q5T9C9 [extracellular] + pmet_HMR_6579 [cytosol] -> 1-phosphatidyl-1D-myo-inositol-5-phosphate [cytosol] + ADP [cytosol]
   Genes: PIP5KL1

241. (No3)
   0.00060106 prot_O60331 [extracellular] + pmet_HMR_6579 [cytosol] -> 1-phosphatidyl-1D-myo-inositol-5-phosphate [cytosol] + ADP [cytosol]
   Genes: PIP5K1C

242. (No2)
   2.8607e-07 prot_Q13613 [extracellular] + pmet_HMR_6547 [cytosol] -> PI pool [cytosol] + Pi [cytosol]
   Genes: MTMR1

243. (No3)
   2.8607e-07 prot_Q13614 [extracellular] + pmet_HMR_6547 [cytosol] -> PI pool [cytosol] + Pi [cytosol]
   Genes: MTMR2

244. (No4)
   2.8607e-07 prot_Q63HR2 [extracellular] + pmet_HMR_6547 [cytosol] -> PI pool [cytosol] + Pi [cytosol]
   Genes: TNS2

245. (No5)
   2.8607e-07 prot_Q86UY8 [extracellular] + pmet_HMR_6547 [cytosol] -> PI pool [cytosol] + Pi [cytosol]
   Genes: NT5DC3

246. (No6)
   2.8607e-07 prot_Q92562 [extracellular] + pmet_HMR_6547 [cytosol] -> PI pool [cytosol] + Pi [cytosol]
   Genes: FIG4

247. (No7)
   2.8607e-07 prot_Q8TCD5 [extracellular] + pmet_HMR_6547 [cytosol] -> PI pool [cytosol] + Pi [cytosol]
   Genes: NT5C

248. (No8)
   2.8607e-07 prot_Q9BX95 [extracellular] + pmet_HMR_6547 [cytosol] -> PI pool [cytosol] + Pi [cytosol]
   Genes: SGPP1

249. (No9)
   2.8607e-07 prot_Q05D32 [extracellular] + pmet_HMR_6547 [cytosol] -> PI pool [cytosol] + Pi [cytosol]
   Genes: CTDSPL2

250. (No10)
   2.8607e-07 prot_Q9Y217 [extracellular] + pmet_HMR_6547 [cytosol] -> PI pool [cytosol] + Pi [cytosol]
   Genes: MTMR6

251. (No11)
   2.8607e-07 prot_O75319 [extracellular] + pmet_HMR_6547 [cytosol] -> PI pool [cytosol] + Pi [cytosol]
   Genes: DUSP11

252. (No12)
   2.8607e-07 prot_A2A3K4 [extracellular] + pmet_HMR_6547 [cytosol] -> PI pool [cytosol] + Pi [cytosol]
   Genes: PTPDC1

253. (No13)
   2.8607e-07 prot_Q8NCE2 [extracellular] + pmet_HMR_6547 [cytosol] -> PI pool [cytosol] + Pi [cytosol]
   Genes: MTMR14

254. (No14)
   2.8607e-07 prot_O15357 [extracellular] + pmet_HMR_6547 [cytosol] -> PI pool [cytosol] + Pi [cytosol]
   Genes: INPPL1

255. (No15)
   0.00019841 prot_Q10713 [extracellular] + pmet_HMR_6547 [cytosol] -> PI pool [cytosol] + Pi [cytosol]
   Genes: PMPCA

256. (No16)
   1.712e-05 prot_Q9Y2H2 [extracellular] + pmet_HMR_6547 [cytosol] -> PI pool [cytosol] + Pi [cytosol]
   Genes: INPP5F

257. (No17)
   2.8607e-07 prot_Q9NPB1 [extracellular] + pmet_HMR_6547 [cytosol] -> PI pool [cytosol] + Pi [cytosol]
   Genes: NT5M

258. (No18)
   2.8607e-07 prot_Q8IY26 [extracellular] + pmet_HMR_6547 [cytosol] -> PI pool [cytosol] + Pi [cytosol]
   Genes: PLPP6

259. (No19)
   2.8607e-07 prot_Q9NTJ5 [extracellular] + pmet_HMR_6547 [cytosol] -> PI pool [cytosol] + Pi [cytosol]
   Genes: SACM1L

260. (No20)
   2.8607e-07 prot_Q86V88 [extracellular] + pmet_HMR_6547 [cytosol] -> PI pool [cytosol] + Pi [cytosol]
   Genes: MDP1

261. (No2)
   pmet_HMR_6546 [cytosol] + 0.00010028 prot_Q9UBF8 [extracellular] -> 1-phosphatidyl-1D-myo-inositol-4-phosphate [cytosol] + ADP [cytosol] + H+ [cytosol]
   Genes: PI4KB

262. (No3)
   pmet_HMR_6546 [cytosol] + 0.00010028 prot_Q9BTU6 [extracellular] -> 1-phosphatidyl-1D-myo-inositol-4-phosphate [cytosol] + ADP [cytosol] + H+ [cytosol]
   Genes: PI4K2A

263. (No4)
   pmet_HMR_6546 [cytosol] + 0.00010028 prot_P42356 [extracellular] -> 1-phosphatidyl-1D-myo-inositol-4-phosphate [cytosol] + ADP [cytosol] + H+ [cytosol]
   Genes: PI4KA

264. (No2)
   pmet_HMR_6543 [cytosol] + 2.8607e-07 prot_Q13496 [extracellular] -> PI pool [cytosol] + Pi [cytosol]
   Genes: MTM1

265. (arm)
   ATP + PI pool -> pmet_HMR_6580  (Golgi apparatus)
   Genes: PIP5K1A or PIP5KL1 or PIP5K1C

266. (No1)
   0.00060106 prot_Q99755 [extracellular] + pmet_HMR_6580 [Golgi apparatus] -> 1-phosphatidyl-1D-myo-inositol-5-phosphate [Golgi apparatus] + ADP [Golgi apparatus]
   Genes: PIP5K1A

267. (No1)
   1-phosphatidyl-1D-myo-inositol-5-phosphate [Golgi apparatus] + H2O [Golgi apparatus] + 1.0767e-06 prot_P60484 [extracellular] -> PI pool [Golgi apparatus] + Pi [Golgi apparatus]
   Genes: PTEN

268. (No2)
   0.00060106 prot_Q5T9C9 [extracellular] + pmet_HMR_6580 [Golgi apparatus] -> 1-phosphatidyl-1D-myo-inositol-5-phosphate [Golgi apparatus] + ADP [Golgi apparatus]
   Genes: PIP5KL1

269. (No3)
   0.00060106 prot_O60331 [extracellular] + pmet_HMR_6580 [Golgi apparatus] -> 1-phosphatidyl-1D-myo-inositol-5-phosphate [Golgi apparatus] + ADP [Golgi apparatus]
   Genes: PIP5K1C

270. (arm)
   ATP + PI pool -> pmet_HMR_6581  (endoplasmic reticulum)
   Genes: PIP5K1A or PIP5KL1 or PIP5K1C

271. (No1)
   0.00060106 prot_Q99755 [extracellular] + pmet_HMR_6581 [endoplasmic reticulum] -> 1-phosphatidyl-1D-myo-inositol-5-phosphate [endoplasmic reticulum] + ADP [endoplasmic reticulum]
   Genes: PIP5K1A

272. (No1)
   1-phosphatidyl-1D-myo-inositol-5-phosphate [endoplasmic reticulum] + H2O [endoplasmic reticulum] + 1.0767e-06 prot_P60484 [extracellular] -> PI pool [endoplasmic reticulum] + Pi [endoplasmic reticulum]
   Genes: PTEN

273. (No2)
   0.00060106 prot_Q5T9C9 [extracellular] + pmet_HMR_6581 [endoplasmic reticulum] -> 1-phosphatidyl-1D-myo-inositol-5-phosphate [endoplasmic reticulum] + ADP [endoplasmic reticulum]
   Genes: PIP5KL1

274. (No3)
   0.00060106 prot_O60331 [extracellular] + pmet_HMR_6581 [endoplasmic reticulum] -> 1-phosphatidyl-1D-myo-inositol-5-phosphate [endoplasmic reticulum] + ADP [endoplasmic reticulum]
   Genes: PIP5K1C

275. (No1)
   1D-myo-inositol-1,3,4,5-tetrakisphosphate [nucleus] + ATP [nucleus] + 0.00014119 prot_Q8NFU5 [extracellular] -> 1D-myo-inositol-1,3,4,5,6-pentakisphosphate [nucleus] + ADP [nucleus] + H+ [nucleus]
   Genes: IPMK

276. (No1)
   1D-myo-inositol-1,4,5,6-tetrakisphosphate [nucleus] + ATP [nucleus] + 0.00014119 prot_Q8NFU5 [extracellular] -> 1D-myo-inositol-1,3,4,5,6-pentakisphosphate [nucleus] + ADP [nucleus] + H+ [nucleus]
   Genes: IPMK

277. (No1)
   ATP [nucleus] + D-myo-inositol-1,4,5-trisphosphate [nucleus] + 0.00014119 prot_Q8NFU5 [extracellular] -> 1D-myo-inositol-1,4,5,6-tetrakisphosphate [nucleus] + ADP [nucleus] + H+ [nucleus]
   Genes: IPMK

278. (No1)
   ATP [nucleus] + D-myo-inositol-1,4,5-trisphosphate [nucleus] + 0.00014119 prot_Q8NFU5 [extracellular] -> 1D-myo-inositol-1,3,4,5-tetrakisphosphate [nucleus] + ADP [nucleus] + H+ [nucleus]
   Genes: IPMK

279. (No1)
   H2O [nucleus] + phosphatidylinositol-3,4,5-trisphosphate [nucleus] + 1.0767e-06 prot_P60484 [extracellular] -> phosphatidylinositol-4,5-bisphosphate [nucleus] + Pi [nucleus]
   Genes: PTEN

280. (arm)
   ATP + phosphatidylinositol-4,5-bisphosphate -> pmet_HMR_8816  (nucleus)
   Genes: PIK3CB or PIK3CA or PIK3CD

281. (No1)
   7.7809e-07 prot_P42338 [extracellular] + pmet_HMR_8816 [nucleus] -> ADP [nucleus] + H+ [nucleus] + phosphatidylinositol-3,4,5-trisphosphate [nucleus]
   Genes: PIK3CB

282. (No1)
   H2O [nucleus] + phosphatidylinositol-3,4,5-trisphosphate [nucleus] + 2.8607e-07 prot_O15357 [extracellular] -> 1-phosphatidyl-1D-myo-inositol-3,4-bisphosphate [nucleus] + Pi [nucleus]
   Genes: INPPL1

283. (No1)
   1-phosphatidyl-1D-myo-inositol-3,4-bisphosphate [nucleus] + H2O [nucleus] + 2.8607e-07 prot_Q13496 [extracellular] -> 1-phosphatidyl-1D-myo-inositol-4-phosphate [nucleus] + Pi [nucleus]
   Genes: MTM1

284. (No1)
   1-phosphatidyl-1D-myo-inositol-4-phosphate [nucleus] + ATP [nucleus] + 7.7809e-07 prot_O00443 [extracellular] + 7.7809e-07 prot_O00750 [extracellular] -> 1-phosphatidyl-1D-myo-inositol-3,4-bisphosphate [nucleus] + ADP [nucleus] + H+ [nucleus]
   Genes: PIK3C2A and PIK3C2B

285. (arm)
   1-phosphatidyl-1D-myo-inositol-3,4-bisphosphate + H2O -> pmet_HMR_8810  (nucleus)
   Genes: INPP4A or INPP4B

286. (No1)
   2.8607e-07 prot_Q96PE3 [extracellular] + pmet_HMR_8810 [nucleus] -> 1-phosphatidyl-1D-myo-inositol-3-phosphate [nucleus] + Pi [nucleus]
   Genes: INPP4A

287. (No1)
   1-phosphatidyl-1D-myo-inositol-3-phosphate [nucleus] + H2O [nucleus] + 2.8607e-07 prot_Q13496 [extracellular] -> PI pool [nucleus] + Pi [nucleus]
   Genes: MTM1

288. (No1)
   ATP [nucleus] + PI pool [nucleus] + 0.015035 prot_Q8NEB9 [extracellular] -> 1-phosphatidyl-1D-myo-inositol-3-phosphate [nucleus] + ADP [nucleus] + H+ [nucleus]
   Genes: PIK3C3

289. (arm)
   1-phosphatidyl-1D-myo-inositol-3-phosphate + ATP -> pmet_HMR_8814  (nucleus)
   Genes: PIP5K1A or PIP5KL1 or PIP5K1C

290. (No1)
   0.00060106 prot_Q99755 [extracellular] + pmet_HMR_8814 [nucleus] -> 1-phosphatidyl-1D-myo-inositol-3,4-bisphosphate [nucleus] + ADP [nucleus] + H+ [nucleus]
   Genes: PIP5K1A

291. (arm)
   1-phosphatidyl-1D-myo-inositol-3,4-bisphosphate + ATP -> pmet_HMR_8811  (nucleus)
   Genes: PIP5K1A or PIP5KL1 or PIP5K1C

292. (No1)
   0.00060106 prot_Q99755 [extracellular] + pmet_HMR_8811 [nucleus] -> ADP [nucleus] + H+ [nucleus] + phosphatidylinositol-3,4,5-trisphosphate [nucleus]
   Genes: PIP5K1A

293. (No2)
   0.00060106 prot_Q5T9C9 [extracellular] + pmet_HMR_8811 [nucleus] -> ADP [nucleus] + H+ [nucleus] + phosphatidylinositol-3,4,5-trisphosphate [nucleus]
   Genes: PIP5KL1

294. (No3)
   0.00060106 prot_O60331 [extracellular] + pmet_HMR_8811 [nucleus] -> ADP [nucleus] + H+ [nucleus] + phosphatidylinositol-3,4,5-trisphosphate [nucleus]
   Genes: PIP5K1C

295. (No2)
   0.00060106 prot_Q5T9C9 [extracellular] + pmet_HMR_8814 [nucleus] -> 1-phosphatidyl-1D-myo-inositol-3,4-bisphosphate [nucleus] + ADP [nucleus] + H+ [nucleus]
   Genes: PIP5KL1

296. (No3)
   0.00060106 prot_O60331 [extracellular] + pmet_HMR_8814 [nucleus] -> 1-phosphatidyl-1D-myo-inositol-3,4-bisphosphate [nucleus] + ADP [nucleus] + H+ [nucleus]
   Genes: PIP5K1C

297. (arm)
   ATP + PI pool -> pmet_HMR_8830  (nucleus)
   Genes: PI4K2B or PI4KB or PI4K2A or PI4KA or ENSG00000281028

298. (No1)
   0.00010028 prot_Q8TCG2 [extracellular] + pmet_HMR_8830 [nucleus] -> 1-phosphatidyl-1D-myo-inositol-4-phosphate [nucleus] + ADP [nucleus] + H+ [nucleus]
   Genes: PI4K2B

299. (arm)
   1-phosphatidyl-1D-myo-inositol-4-phosphate + ATP -> pmet_HMR_8821  (nucleus)
   Genes: PIP5K1A or PIP5KL1 or PIP5K1C

300. (No1)
   0.00060106 prot_Q99755 [extracellular] + pmet_HMR_8821 [nucleus] -> ADP [nucleus] + H+ [nucleus] + phosphatidylinositol-4,5-bisphosphate [nucleus]
   Genes: PIP5K1A

301. (arm)
   H2O + phosphatidylinositol-4,5-bisphosphate -> pmet_HMR_8817  (nucleus)
   Genes: SYNJ2 or OCRL or INPP5E or SYNJ1 or INPP5B

302. (No1)
   0.00012816 prot_O15056 [extracellular] + pmet_HMR_8817 [nucleus] -> 1-phosphatidyl-1D-myo-inositol-4-phosphate [nucleus] + Pi [nucleus]
   Genes: SYNJ2

303. (No2)
   0.00012816 prot_Q01968 [extracellular] + pmet_HMR_8817 [nucleus] -> 1-phosphatidyl-1D-myo-inositol-4-phosphate [nucleus] + Pi [nucleus]
   Genes: OCRL

304. (No3)
   0.00012816 prot_Q9NRR6 [extracellular] + pmet_HMR_8817 [nucleus] -> 1-phosphatidyl-1D-myo-inositol-4-phosphate [nucleus] + Pi [nucleus]
   Genes: INPP5E

305. (No4)
   0.00012816 prot_O43426 [extracellular] + pmet_HMR_8817 [nucleus] -> 1-phosphatidyl-1D-myo-inositol-4-phosphate [nucleus] + Pi [nucleus]
   Genes: SYNJ1

306. (No5)
   0.00012816 prot_P32019 [extracellular] + pmet_HMR_8817 [nucleus] -> 1-phosphatidyl-1D-myo-inositol-4-phosphate [nucleus] + Pi [nucleus]
   Genes: INPP5B

307. (arm)
   H2O + phosphatidylinositol-4,5-bisphosphate -> pmet_HMR_8818  (nucleus)
   Genes: PLCB4 or PLCD4 or PLCG1 or PLCB2 or PLCE1 or PLCB3 or PLCD3 or PLCD1 or ENSG00000197943

308. (No1)
   3.2051e-07 prot_Q15147 [extracellular] + pmet_HMR_8818 [nucleus] -> 1,2-diacylglycerol-LD-TAG pool [nucleus] + D-myo-inositol-1,4,5-trisphosphate [nucleus] + H+ [nucleus]
   Genes: PLCB4

309. (No2)
   3.2051e-07 prot_Q9BRC7 [extracellular] + pmet_HMR_8818 [nucleus] -> 1,2-diacylglycerol-LD-TAG pool [nucleus] + D-myo-inositol-1,4,5-trisphosphate [nucleus] + H+ [nucleus]
   Genes: PLCD4

310. (No3)
   3.2051e-07 prot_P19174 [extracellular] + pmet_HMR_8818 [nucleus] -> 1,2-diacylglycerol-LD-TAG pool [nucleus] + D-myo-inositol-1,4,5-trisphosphate [nucleus] + H+ [nucleus]
   Genes: PLCG1

311. (No4)
   3.2051e-07 prot_Q00722 [extracellular] + pmet_HMR_8818 [nucleus] -> 1,2-diacylglycerol-LD-TAG pool [nucleus] + D-myo-inositol-1,4,5-trisphosphate [nucleus] + H+ [nucleus]
   Genes: PLCB2

312. (No5)
   3.2051e-07 prot_Q9P212 [extracellular] + pmet_HMR_8818 [nucleus] -> 1,2-diacylglycerol-LD-TAG pool [nucleus] + D-myo-inositol-1,4,5-trisphosphate [nucleus] + H+ [nucleus]
   Genes: PLCE1

313. (No6)
   3.2051e-07 prot_Q01970 [extracellular] + pmet_HMR_8818 [nucleus] -> 1,2-diacylglycerol-LD-TAG pool [nucleus] + D-myo-inositol-1,4,5-trisphosphate [nucleus] + H+ [nucleus]
   Genes: PLCB3

314. (No7)
   3.2051e-07 prot_Q8N3E9 [extracellular] + pmet_HMR_8818 [nucleus] -> 1,2-diacylglycerol-LD-TAG pool [nucleus] + D-myo-inositol-1,4,5-trisphosphate [nucleus] + H+ [nucleus]
   Genes: PLCD3

315. (No8)
   3.2051e-07 prot_P51178 [extracellular] + pmet_HMR_8818 [nucleus] -> 1,2-diacylglycerol-LD-TAG pool [nucleus] + D-myo-inositol-1,4,5-trisphosphate [nucleus] + H+ [nucleus]
   Genes: PLCD1

316. (No9)
   3.2051e-07 prot_P16885 [extracellular] + pmet_HMR_8818 [nucleus] -> 1,2-diacylglycerol-LD-TAG pool [nucleus] + D-myo-inositol-1,4,5-trisphosphate [nucleus] + H+ [nucleus]
   Genes: ENSG00000197943

317. (No2)
   0.00060106 prot_Q5T9C9 [extracellular] + pmet_HMR_8821 [nucleus] -> ADP [nucleus] + H+ [nucleus] + phosphatidylinositol-4,5-bisphosphate [nucleus]
   Genes: PIP5KL1

318. (No3)
   0.00060106 prot_O60331 [extracellular] + pmet_HMR_8821 [nucleus] -> ADP [nucleus] + H+ [nucleus] + phosphatidylinositol-4,5-bisphosphate [nucleus]
   Genes: PIP5K1C

319. (No2)
   0.00010028 prot_Q9UBF8 [extracellular] + pmet_HMR_8830 [nucleus] -> 1-phosphatidyl-1D-myo-inositol-4-phosphate [nucleus] + ADP [nucleus] + H+ [nucleus]
   Genes: PI4KB

320. (No3)
   0.00010028 prot_Q9BTU6 [extracellular] + pmet_HMR_8830 [nucleus] -> 1-phosphatidyl-1D-myo-inositol-4-phosphate [nucleus] + ADP [nucleus] + H+ [nucleus]
   Genes: PI4K2A

321. (No4)
   0.00010028 prot_P42356 [extracellular] + pmet_HMR_8830 [nucleus] -> 1-phosphatidyl-1D-myo-inositol-4-phosphate [nucleus] + ADP [nucleus] + H+ [nucleus]
   Genes: PI4KA

322. (arm)
   ATP + PI pool -> pmet_HMR_8831  (nucleus)
   Genes: PIP5K1A or PIP5KL1 or PIP5K1C

323. (No1)
   0.00060106 prot_Q99755 [extracellular] + pmet_HMR_8831 [nucleus] -> 1-phosphatidyl-1D-myo-inositol-5-phosphate [nucleus] + ADP [nucleus]
   Genes: PIP5K1A

324. (arm)
   1-phosphatidyl-1D-myo-inositol-5-phosphate + ATP -> pmet_HMR_8826  (nucleus)
   Genes: PIP4K2A or PIP4K2C or PIP4K2B

325. (No1)
   0.026455 prot_P48426 [extracellular] + pmet_HMR_8826 [nucleus] -> ADP [nucleus] + phosphatidylinositol-4,5-bisphosphate [nucleus]
   Genes: PIP4K2A

326. (No2)
   0.026455 prot_Q8TBX8 [extracellular] + pmet_HMR_8826 [nucleus] -> ADP [nucleus] + phosphatidylinositol-4,5-bisphosphate [nucleus]
   Genes: PIP4K2C

327. (No3)
   0.026455 prot_P78356 [extracellular] + pmet_HMR_8826 [nucleus] -> ADP [nucleus] + phosphatidylinositol-4,5-bisphosphate [nucleus]
   Genes: PIP4K2B

328. (No2)
   0.00060106 prot_Q5T9C9 [extracellular] + pmet_HMR_8831 [nucleus] -> 1-phosphatidyl-1D-myo-inositol-5-phosphate [nucleus] + ADP [nucleus]
   Genes: PIP5KL1

329. (No3)
   0.00060106 prot_O60331 [extracellular] + pmet_HMR_8831 [nucleus] -> 1-phosphatidyl-1D-myo-inositol-5-phosphate [nucleus] + ADP [nucleus]
   Genes: PIP5K1C

330. (No2)
   2.8607e-07 prot_O15327 [extracellular] + pmet_HMR_8810 [nucleus] -> 1-phosphatidyl-1D-myo-inositol-3-phosphate [nucleus] + Pi [nucleus]
   Genes: INPP4B

331. (No2)
   1.7361 prot_P42336 [extracellular] + pmet_HMR_8816 [nucleus] -> ADP [nucleus] + H+ [nucleus] + phosphatidylinositol-3,4,5-trisphosphate [nucleus]
   Genes: PIK3CA

332. (No3)
   7.7809e-07 prot_O00329 [extracellular] + pmet_HMR_8816 [nucleus] -> ADP [nucleus] + H+ [nucleus] + phosphatidylinositol-3,4,5-trisphosphate [nucleus]
   Genes: PIK3CD

Subsystem: Inositol phosphate metabolism